Cardiolipin Biosynthesis CL(10:0/10:0/15:1(9Z)/27:0) (SMP0002748, PW003546)

Organism: Saccharomyces cerevisiae
Category: Metabolite Pathway / Metabolic

Description
The biosynthesis of cardiolipin (CL) begins in the endoplasmic reticulum. Glycerone phosphate interacts with an NADPH resulting in the release of NADP and glycerol 3-phosphate. Glycerol 3-phosphate reacts with glycerol-3-phosphate O-acyltransferase resulting in the release of 1-acyl-sn-glycerol 3-phosphate (lysophosphatidic acid or LysoPA). The resulting compound reacts with an acyl-CoA via lysophosphatidate acyltransferase, resulting in the release of a phosphatidic acid (PA or 1,2-diacyl-sn-glycerol 3-phosphate). Phosphatidic acid is transported to the mitochondrial outer membrane. Once in, it gets transported into the mitochondrial inner membrane. The phosphatidic acid reacts with cytidine triphosphate through a phosphatidate cytidyltransferase resulting in the release of a CDP-diacylglycerol (CDP-DG). The resulting compound reacts with a glycerol 3-phosphate through a CDP-diacylglycerol-glycerol-3-phosphate 3-phosphatidyltransferase resulting in the release of cytidine monophosphate and phosphatidylglycerophosphate (PGP). PGP reacts with phosphatidylglycerophosphatase GEP4 resulting in the release of phosphatidylglycerol (PG). PG reacts with a CDP-DG through a cardiolipin synthase resulting in the release of CL and cytidine monophosphate. Cardiolipin remodelling begins with the removal of an acyl chain to form 1-monolysocardiolipin (1-MLCL) via the lipase Cld1p. This is followed by the enzyme Taz1p transferring an acyl chain from a phospholipid (e.g. phosphatidylcholine) to reform cardiolipin.

Reactions and transport
1. Hydrogen Ion + Glycerone phosphate + NADPH => NADP + Glycerol 3-phosphate
2. (2E)-Hexadecenoyl-CoA + Glycerol 3-phosphate => Coenzyme A + 1-palmitoylglycerol 3-phosphate; enzyme: Glycerol-3-phosphate O-acyltransferase (GPT2, SCT1)
3. Palmityl-CoA + 1-palmitoylglycerol 3-phosphate => Coenzyme A + PA(10:0/10:0); enzyme: oleoyl-CoA: lysophosphatidate acyltransferase (LOA1, ALE1, TGL4, SLC1, TGL5)
4. Transport: PA(10:0/10:0) [Mitochondrial Outer Membrane] => PA(10:0/10:0) [Inner Membrane]; transporter: Ups1/Mdm35p heterodimer (UPS1, MDM35)
5. Transport: PA(10:0/10:0) [Endoplasmic Reticulum] => PA(10:0/10:0) [Mitochondrial Outer Membrane]; transporter: ERMES COMPLEX (MMM1, MDM12, MDM10, MDM34)
6. Cytidine triphosphate + Hydrogen Ion + PA(10:0/10:0) => CDP-DG(10:0/10:0) + Pyrophosphate; enzyme: Phosphatidate cytidylyltransferase (CDS1, TAM41); EC 2.7.7.41
7. CDP-DG(10:0/10:0) + Glycerol 3-phosphate => Cytidine monophosphate + PGP(10:0/10:0) + Hydrogen Ion; enzyme: CDP-diacylglycerol--glycerol-3-phosphate 3-phosphatidyltransferase (PGS1); EC 2.7.8.5
8. PGP(10:0/10:0) + Water => PG(10:0/10:0) + Phosphate; enzyme: Phosphatidylglycerophosphatase GEP4, mitochondrial (GEP4); EC 3.1.3.27
9. PG(10:0/10:0) + CDP-DG(15:1(9Z)/27:0) => Cytidine monophosphate + Hydrogen Ion + CL(10:0/10:0/15:1(9Z)/27:0); enzyme: Cardiolipin synthase (CMP-forming) (CRD1); EC 2.7.8.41
10. CL(10:0/10:0/15:1(9Z)/27:0) => CL(10:0/10:0/15:1(9Z)/27:0) (the change is not specified)
11. CL(10:0/10:0/15:1(9Z)/27:0) => 1-MLCL(0:0/16:0/16:0/16:0); enzyme: lipase Cldp1 (CENPK1137D_3078)
12. 1-MLCL(0:0/16:0/16:0/16:0) => 2-MLCL(16:0/16:0/16:0/0:0)
13. 2-MLCL(16:0/16:0/16:0/0:0) => 2-MLCL(16:0/16:0/16:0/0:0) (the change is not specified)
14. 2-MLCL(16:0/16:0/16:0/0:0) => CL(10:0/10:0/15:1(9Z)/27:0); enzyme: transacylase Taz1p (CENPK1137D_1833)

Proteins
Glycerol-3-phosphate O-acyltransferase 2 (GPT2, P36148); Glycerol-3-phosphate O-acyltransferase 1 (SCT1, P32784); acyl-CoA:lyso-phospholipid acyltransferase (ALE1, Q08548); Probable 1-acyl-sn-glycerol-3-phosphate acyltransferase (SLC1, P33333); Lipase 4 (TGL4, P36165); Lysophosphatidic acid:oleoyl-CoA acyltransferase 1 (LOA1, Q06508); Lipase 5 (TGL5, Q12043); CDP-diacylglycerol--glycerol-3-phosphate 3-phosphatidyltransferase (PGS1, P25578); Phosphatidate cytidylyltransferase, mitochondrial (TAM41, P53230); Phosphatidylglycerophosphatase GEP4, mitochondrial (GEP4, P38812); Protein UPS1, mitochondrial (UPS1, Q05776); Mitochondrial distribution and morphology protein 34 (MDM34, P53083); Phosphatidate cytidylyltransferase (CDS1, P38221); Mitochondrial distribution and morphology protein 35 (MDM35, O60200); Maintenance of mitochondrial morphology protein 1 (MMM1, P41800); Mitochondrial distribution and morphology protein 10 (MDM10, P18409); Mitochondrial distribution and morphology protein 12 (MDM12, Q92328); Cardiolipin synthase (CMP-forming) (CRD1, Q07560); lipase Cldp1 (CENPK1137D_3078, N1P9W4); transacylase Taz1p (CENPK1137D_1833, N1NWI7)

Metabolites
(2E)-Hexadecenoyl-CoA; 1-MLCL(0:0/16:0/16:0/16:0); 1-palmitoylglycerol 3-phosphate; 2-MLCL(16:0/16:0/16:0/0:0); CDP-DG(10:0/10:0); CDP-DG(15:1(9Z)/27:0); CL(10:0/10:0/15:1(9Z)/27:0); Coenzyme A; Cytidine monophosphate; Cytidine triphosphate; Glycerol 3-phosphate; Glycerone phosphate; Hydrogen Ion; NADP; NADPH; PA(10:0/10:0); PG(10:0/10:0); PGP(10:0/10:0); Palmityl-CoA; Phosphate; Pyrophosphate; Water

References
PMID 8196651, PMID 7961476, PMID 15210723, PMID 7476212, PMID 8789261, PMID 9169874, PMID 11544256, PMID 8196765, PMID 24374639, PMID 7608137, PMID 1332308, PMID 8972579